Lactobacillus gasseri strain 497_LGAS (Tjmoutinho/Lactobacillus): D-Glutamine and D-glutamate metabolism
Organism: Lactobacillus gasseri
3 reactions and 2 genes.
The model file names no subsystems; reactions are grouped by the subsystem or pathway that their identifiers have in BiGG, VMH, KEGG or MetaCyc, so a group may be only a fragment of its pathway.

reaction | equation | compartment | EC | gene rule | PMID
rxn00193_c: glutamate racemase | L-Glutamate <=> D-Glutamate | cytosol | 5.1.1.3 | 1596__SBML_DOTSBML_DOT__peg.724 | -
rxn02008_c: UDP-N-acetylmuramoyl-L-alanine:D-glutamate ligase(ADP-forming) | ATP + D-Glutamate + UDP-N-acetylmuramoyl-L-alanine => ADP + Phosphate + H+ + UDP-N-acetylmuramoyl-L-alanyl-D-glutamate | cytosol | 6.3.2.9 | 1596__SBML_DOTSBML_DOT__peg.1522 | -
rxn02286_c: UDP-N-acetylmuramate:L-alanine ligase (ADP-forming) | ATP + L-Alanine + UDP-MurNAc => ADP + Phosphate + H+ + UDP-N-acetylmuramoyl-L-alanine | cytosol | 6.3.2.8 | - | -

Genes: 1596__SBML_DOTSBML_DOT__peg.1522, 1596__SBML_DOTSBML_DOT__peg.724